Oxidative Phosphorylation in Escherichia coli (genome 562.33462)
Subsystem of BiGGr 562_33462, a genome-scale metabolic model of Escherichia coli (genome 562.33462). It holds 49 reactions and 94 genes.
The model file names no subsystems; reactions are grouped by the subsystem or pathway that their identifiers have in BiGG, VMH, KEGG or MetaCyc, so a group may be only a fragment of its pathway.

reaction | equation | compartment | EC | gene rule | PMID
G3PD5: glycerol-3-phosphate dehydrogenase (ubiquinone-8) | sn-glycerol 3-phosphate(2-) + ubiquinone-8 => glycerone phosphate(2-) + ubiquinol-8 | cytosol | - | (BJEAFBPL_03185 and BJEAFBPL_03184 and BJEAFBPL_03183) or BJEAFBPL_04513 | -
CRNBTCT: gamma-butyrobetainyl-CoA: carnitine CoA transferase | gamma-butyrobetainyl-CoA(3-) + (R)-carnitine <=> (R)-carnitinyl-CoA(3-) + 4-(trimethylammonio)butanoate | cytosol | 2.8.3.21 | BJEAFBPL_00927 | -
CRNCBCT: crotonobetainyl-CoA: carnitine CoA transferase | (R)-carnitine + (E)-4-(trimethylammonio)but-2-enoyl-CoA(3-) <=> (R)-carnitinyl-CoA(3-) + (E)-4-(trimethylammonio)but-2-enoate | cytosol | 2.8.3.21 | BJEAFBPL_00927 | -
CRNCDH: Carnityl-CoA dehydratse | (R)-carnitinyl-CoA(3-) <=> (E)-4-(trimethylammonio)but-2-enoyl-CoA(3-) + H2O | cytosol | 4.2.1.149 | BJEAFBPL_00925 | -
CRNCAR: carnitine-CoA racemase | (R)-carnitinyl-CoA(3-) <=> (S)-carnitinyl-CoA(3-) | cytosol | 5.1.1 | BJEAFBPL_00925 | -
CTBTCAL2: Crotonobetaine-CoA Ligase | ATP(4-) + coenzyme A(4-) + (E)-4-(trimethylammonio)but-2-enoate => ADP(3-) + (E)-4-(trimethylammonio)but-2-enoyl-CoA(3-) + phosphate | cytosol | - | BJEAFBPL_00926 | -
ATPS4rpp: ATP synthase (four protons for one ATP) (periplasm) | ADP(3-) [cytosol] + 4 hydron [periplasm] + phosphate [cytosol] <=> ATP(4-) [cytosol] + H2O [cytosol] + 3 hydron [cytosol] | several | 3.6.3.14 | (BJEAFBPL_00167 and BJEAFBPL_00158 and BJEAFBPL_00161 and BJEAFBPL_00163 and BJEAFBPL_00162 and BJEAFBPL_00160 and BJEAFBPL_00166 and BJEAFBPL_00164 and BJEAFBPL_00165) or (BJEAFBPL_00158 and BJEAFBPL_00161 and BJEAFBPL_00163 and BJEAFBPL_00162 and BJEAFBPL_00160 and BJEAFBPL_00166 and BJEAFBPL_00164 and BJEAFBPL_00165) | -
PPK2: polyphosphate kinase | ATP(4-) + diphosphate(3-) => ADP(3-) + triphosphate(4-) | cytosol | - | BJEAFBPL_03550 | -
PPK: polyphosphate kinase | ATP(4-) + phosphate => ADP(3-) + diphosphate(3-) | cytosol | - | BJEAFBPL_03550 | -
CRNDCAL2: D-Carnitine-CoA Ligase | ATP(4-) + coenzyme A(4-) + (S)-carnitine => ADP(3-) + (S)-carnitinyl-CoA(3-) + phosphate | cytosol | - | BJEAFBPL_00926 | -
CRNCAL2: Carnitine-CoA Ligase | ATP(4-) + coenzyme A(4-) + (R)-carnitine => ADP(3-) + (R)-carnitinyl-CoA(3-) + phosphate | cytosol | - | BJEAFBPL_00928 | -
NADH9: NADH dehydrogenase (demethylmenaquinone-8 & 0 protons) | 2-demethylmenaquinone-8 + hydron + NADH(2-) => 2-demethylmenaquinol-8 + NAD(1-) | cytosol | - | BJEAFBPL_02012 or BJEAFBPL_01907 or BJEAFBPL_00935 or BJEAFBPL_00134 | -
TMAOR2: Trimethylamine N-oxide reductase (demethylmenaquinol 8) | 2-demethylmenaquinol-8 + hydron + trimethylamine N-oxide => 2-demethylmenaquinone-8 + H2O + trimethylammonium | cytosol | - | BJEAFBPL_01798 and BJEAFBPL_01799 and BJEAFBPL_01797 | -
G3PD7: glycerol-3-phosphate dehydrogenase (demethylmenaquinone-8) | 2-demethylmenaquinone-8 + sn-glycerol 3-phosphate(2-) => 2-demethylmenaquinol-8 + glycerone phosphate(2-) | cytosol | 1.1.99.5 | BJEAFBPL_03185 and BJEAFBPL_03184 and BJEAFBPL_03183 | -
DMSOR2: Dimethyl sulfoxide reductase (Demethylmenaquinol 8) | 2-demethylmenaquinol-8 + dimethyl sulfoxide => 2-demethylmenaquinone-8 + dimethyl sulfide + H2O | cytosol | - | BJEAFBPL_01798 and BJEAFBPL_01799 and BJEAFBPL_01797 | -
NADPHQR4: NADPH Quinone Reductase (2-Demethylmenaquinone-8) | 2-demethylmenaquinone-8 + hydron + NADPH(4-) => 2-demethylmenaquinol-8 + NADP(3-) | cytosol | - | BJEAFBPL_04095 | -
TMAOR2pp: Trimethylamine N-oxide reductase (demethylmenaquinol 8) (periplasm) | 2-demethylmenaquinol-8 [cytosol] + hydron [periplasm] + trimethylamine N-oxide [periplasm] => 2-demethylmenaquinone-8 [cytosol] + H2O [periplasm] + trimethylammonium [periplasm] | several | - | (BJEAFBPL_01900 and BJEAFBPL_01899) or (BJEAFBPL_02794 and BJEAFBPL_02795) | -
HYD3pp: Hydrogenase (Demethylmenaquinone-8: 2 protons) (periplasm) | 2-demethylmenaquinone-8 [cytosol] + dihydrogen [cytosol] + 2 hydron [cytosol] => 2-demethylmenaquinol-8 [cytosol] + 2 hydron [periplasm] | several | 1.18.99.1 | (BJEAFBPL_01876 and BJEAFBPL_01877 and BJEAFBPL_01875) or (BJEAFBPL_04063 and BJEAFBPL_04066 and BJEAFBPL_04065 and BJEAFBPL_04064) | -
DMSOR2pp: Dimethyl sulfoxide reductase (Demethylmenaquinol 8) (periplasm) | 2-demethylmenaquinol-8 [cytosol] + dimethyl sulfoxide [periplasm] => 2-demethylmenaquinone-8 [cytosol] + dimethyl sulfide [periplasm] + H2O [periplasm] | several | - | BJEAFBPL_02794 and BJEAFBPL_02795 | -
NADH18pp: NADH dehydrogenase (demethylmenaquinone-8 & 3 protons) (periplasm) | 2-demethylmenaquinone-8 [cytosol] + 4 hydron [cytosol] + NADH(2-) [cytosol] => 2-demethylmenaquinol-8 [cytosol] + 3 hydron [periplasm] + NAD(1-) [cytosol] | several | 1.6.5.3 | BJEAFBPL_03224 and BJEAFBPL_03222 and BJEAFBPL_03229 and BJEAFBPL_03227 and BJEAFBPL_03223 and BJEAFBPL_03233 and BJEAFBPL_03221 and BJEAFBPL_03232 and BJEAFBPL_03228 and BJEAFBPL_03226 and BJEAFBPL_03231 and BJEAFBPL_03225 and BJEAFBPL_03230 | -
THD2pp: NAD(P) transhydrogenase (periplasm) | 2 hydron [periplasm] + NADH(2-) [cytosol] + NADP(3-) [cytosol] => 2 hydron [cytosol] + NAD(1-) [cytosol] + NADPH(4-) [cytosol] | several | 1.6.1.1 | BJEAFBPL_02487 and BJEAFBPL_02488 | -
NADH10: NADH dehydrogenase (menaquinone-8 & 0 protons) | hydron + menaquinone-8 + NADH(2-) => menaquinol-8 + NAD(1-) | cytosol | - | BJEAFBPL_02012 or BJEAFBPL_00134 or BJEAFBPL_00935 or BJEAFBPL_01907 | -
DMSOR1: Dimethyl sulfoxide reductase (Menaquinol 8) | dimethyl sulfoxide + menaquinol-8 => dimethyl sulfide + H2O + menaquinone-8 | cytosol | - | (BJEAFBPL_02474 and BJEAFBPL_02475 and BJEAFBPL_02473 and BJEAFBPL_02472) or (BJEAFBPL_01798 and BJEAFBPL_01799 and BJEAFBPL_01797) | -
G3PD6: glycerol-3-phosphate dehydrogenase (menaquinone-8) | sn-glycerol 3-phosphate(2-) + menaquinone-8 => glycerone phosphate(2-) + menaquinol-8 | cytosol | - | BJEAFBPL_03185 and BJEAFBPL_03184 and BJEAFBPL_03183 | -
TMAOR1: Trimethylamine N-oxide reductase (menaquinol 8) | hydron + menaquinol-8 + trimethylamine N-oxide => H2O + menaquinone-8 + trimethylammonium | cytosol | - | (BJEAFBPL_01798 and BJEAFBPL_01799 and BJEAFBPL_01797) or (BJEAFBPL_02474 and BJEAFBPL_02475 and BJEAFBPL_02473 and BJEAFBPL_02472) | -
HYD2pp: Hydrogenase (menaquinone8: 2 protons) (periplasm) | dihydrogen [cytosol] + 2 hydron [cytosol] + menaquinone-8 [cytosol] => 2 hydron [periplasm] + menaquinol-8 [cytosol] | several | - | (BJEAFBPL_01876 and BJEAFBPL_01877 and BJEAFBPL_01875) or (BJEAFBPL_04063 and BJEAFBPL_04066 and BJEAFBPL_04065 and BJEAFBPL_04064) | -
TMAOR1pp: Trimethylamine N-oxide reductase (menaquinol 8) (periplasm) | hydron [periplasm] + menaquinol-8 [cytosol] + trimethylamine N-oxide [periplasm] => H2O [periplasm] + menaquinone-8 [cytosol] + trimethylammonium [periplasm] | several | - | (BJEAFBPL_01900 and BJEAFBPL_01899) or (BJEAFBPL_02794 and BJEAFBPL_02795) | -
L_LACD3: L-Lactate dehydrogenase (menaquinone) | (S)-lactate + menaquinone-8 => menaquinol-8 + pyruvate | cytosol | 1.1.2.3 | (BJEAFBPL_01162 and BJEAFBPL_01164 and BJEAFBPL_01163) or BJEAFBPL_00020 | -
DMSOR1pp: Dimethyl sulfoxide reductase (Menaquinol 8) (periplasm) | dimethyl sulfoxide [periplasm] + menaquinol-8 [cytosol] => dimethyl sulfide [periplasm] + H2O [periplasm] + menaquinone-8 [cytosol] | several | - | BJEAFBPL_02794 and BJEAFBPL_02795 | -
NADPHQR3: NADPH Quinone Reductase (Menaquinone-8) | hydron + menaquinone-8 + NADPH(4-) => menaquinol-8 + NADP(3-) | cytosol | - | BJEAFBPL_04095 | -
CYTBD2pp: cytochrome oxidase bd (menaquinol-8: 2 protons) (periplasm) | 2 hydron [cytosol] + menaquinol-8 [cytosol] + 0.5 dioxygen [cytosol] => H2O [cytosol] + 2 hydron [periplasm] + menaquinone-8 [cytosol] | several | - | BJEAFBPL_01881 and BJEAFBPL_01882 | -
NADH17pp: NADH dehydrogenase (menaquinone-8 & 3 protons) (periplasm) | 4 hydron [cytosol] + menaquinone-8 [cytosol] + NADH(2-) [cytosol] => 3 hydron [periplasm] + menaquinol-8 [cytosol] + NAD(1-) [cytosol] | several | 1.6.5.3 | BJEAFBPL_03224 and BJEAFBPL_03222 and BJEAFBPL_03229 and BJEAFBPL_03227 and BJEAFBPL_03223 and BJEAFBPL_03233 and BJEAFBPL_03221 and BJEAFBPL_03232 and BJEAFBPL_03228 and BJEAFBPL_03226 and BJEAFBPL_03231 and BJEAFBPL_03225 and BJEAFBPL_03230 | -
QMO3: quinol monooxygenase (menaquinol 8) | menaquinol-8 + 2 dioxygen => 2 hydron + menaquinone-8 + 2 superoxide | cytosol | - | BJEAFBPL_04096 | -
NTRIR2x: nitrite Reductase (NADH) | 5 hydron + 3 NADH(2-) + nitrite => 2 H2O + 3 NAD(1-) + ammonium | cytosol | 1.7.1.15, 1.7.1.4 | BJEAFBPL_04455 and BJEAFBPL_04454 | -
NADTRHD: NAD transhydrogenase | NAD(1-) + NADPH(4-) => NADH(2-) + NADP(3-) | cytosol | 1.6.1.1, 1.6.1.2, 1.6.1.3 | BJEAFBPL_00400 | -
NADH5: NADH dehydrogenase (ubiquinone-8 ) | hydron + NADH(2-) + ubiquinone-8 => NAD(1-) + ubiquinol-8 | cytosol | - | BJEAFBPL_02012 or BJEAFBPL_00935 or BJEAFBPL_00134 or BJEAFBPL_01907 | -
NADH16pp: NADH dehydrogenase (ubiquinone-8 & 3 protons) (periplasm) | 4 hydron [cytosol] + NADH(2-) [cytosol] + ubiquinone-8 [cytosol] => 3 hydron [periplasm] + NAD(1-) [cytosol] + ubiquinol-8 [cytosol] | several | 1.6.5.3 | BJEAFBPL_03938 | -
CYTBDpp: cytochrome oxidase bd (ubiquinol-8: 2 protons) (periplasm) | 2 hydron [cytosol] + 0.5 dioxygen [cytosol] + ubiquinol-8 [cytosol] => H2O [cytosol] + 2 hydron [periplasm] + ubiquinone-8 [cytosol] | several | - | (BJEAFBPL_01881 and BJEAFBPL_01882) or (BJEAFBPL_01555 and BJEAFBPL_01554 and BJEAFBPL_01556) | -
NADPHQR2: NADPH Quinone Reductase (Ubiquinone-8) | hydron + NADPH(4-) + ubiquinone-8 => NADP(3-) + ubiquinol-8 | cytosol | - | BJEAFBPL_04095 | -
HYD1pp: hydrogenase (ubiquinone-8: 2 protons) (periplasm) | dihydrogen [cytosol] + 2 hydron [cytosol] + ubiquinone-8 [cytosol] => 2 hydron [periplasm] + ubiquinol-8 [cytosol] | several | - | (BJEAFBPL_01876 and BJEAFBPL_01877 and BJEAFBPL_01875) or (BJEAFBPL_04063 and BJEAFBPL_04066 and BJEAFBPL_04065 and BJEAFBPL_04064) or (BJEAFBPL_03753 and BJEAFBPL_03754 and BJEAFBPL_03755 and BJEAFBPL_03751 and BJEAFBPL_03752 and BJEAFBPL_03750) | -
CYTBO3_4pp: cytochrome oxidase bo3 (ubiquinol-8: 4 protons) (periplasm) | 4 hydron [cytosol] + 0.5 dioxygen [cytosol] + ubiquinol-8 [cytosol] => H2O [cytosol] + 4 hydron [periplasm] + ubiquinone-8 [cytosol] | several | - | BJEAFBPL_01281 and BJEAFBPL_01280 and BJEAFBPL_01278 and BJEAFBPL_01279 | -
FDH4pp: formate dehydrogenase (quinone-8) (periplasm) | formate [periplasm] + 2 hydron [cytosol] + ubiquinone-8 [cytosol] => CO2 [periplasm] + hydron [periplasm] + ubiquinol-8 [cytosol] | several | - | (BJEAFBPL_00325 and BJEAFBPL_00327 and BJEAFBPL_00324) or (BJEAFBPL_02347 and BJEAFBPL_02351 and BJEAFBPL_02350) | -
FDH5pp: Formate Dehydrogenase (menaquinone-8) (periplasm) | formate [periplasm] + 2 hydron [cytosol] + menaquinone-8 [cytosol] => CO2 [periplasm] + hydron [periplasm] + menaquinol-8 [cytosol] | several | - | (BJEAFBPL_02347 and BJEAFBPL_02351 and BJEAFBPL_02350) or (BJEAFBPL_00325 and BJEAFBPL_00327 and BJEAFBPL_00324) | -
POX: pyruvate oxidase | H2O + pyruvate + ubiquinone-8 => acetate + CO2 + ubiquinol-8 | cytosol | - | BJEAFBPL_01774 | -
GLCDpp: Glucose dehydrogenase (ubiquinone-8 as acceptor) (periplasm) | D-glucopyranose [periplasm] + H2O [periplasm] + ubiquinone-8 [cytosol] => D-gluconate [periplasm] + hydron [periplasm] + ubiquinol-8 [cytosol] | several | - | BJEAFBPL_01011 or BJEAFBPL_01697 | -
L_LACD2: L-Lactate dehydrogenase (ubiquinone) | (S)-lactate + ubiquinone-8 => pyruvate + ubiquinol-8 | cytosol | 1.1.2.3 | (BJEAFBPL_01164 and BJEAFBPL_01162 and BJEAFBPL_01163) or BJEAFBPL_00020 | -
LDH_D2: D-lactate dehydrogenase | (R)-lactate + ubiquinone-8 => pyruvate + ubiquinol-8 | cytosol | - | BJEAFBPL_03071 | -
QMO2: quinol monooxygenase (Ubiquinol-8) | 2 dioxygen + ubiquinol-8 => 2 hydron + 2 superoxide + ubiquinone-8 | cytosol | - | BJEAFBPL_04096 | -
SUCDi: succinate dehydrogenase (irreversible) | ubiquinone-8 + succinate(2-) => fumarate(2-) + ubiquinol-8 | cytosol | - | BJEAFBPL_01543 and BJEAFBPL_01544 and BJEAFBPL_01545 and BJEAFBPL_01546 | -

Genes: BJEAFBPL_03185, BJEAFBPL_03184, BJEAFBPL_03183, BJEAFBPL_04513, BJEAFBPL_01774, BJEAFBPL_02012, BJEAFBPL_01907, BJEAFBPL_00935, BJEAFBPL_00134, BJEAFBPL_02474, BJEAFBPL_02475, BJEAFBPL_02473, BJEAFBPL_02472, BJEAFBPL_01798, BJEAFBPL_01799, BJEAFBPL_01797, BJEAFBPL_00927, BJEAFBPL_00925, BJEAFBPL_00400, BJEAFBPL_04455, BJEAFBPL_04454, BJEAFBPL_02487, BJEAFBPL_02488, BJEAFBPL_01900, BJEAFBPL_01899, BJEAFBPL_02794, BJEAFBPL_02795, BJEAFBPL_00167, BJEAFBPL_00158, BJEAFBPL_00161, BJEAFBPL_00163, BJEAFBPL_00162, BJEAFBPL_00160, BJEAFBPL_00166, BJEAFBPL_00164, BJEAFBPL_00165, BJEAFBPL_01011, BJEAFBPL_01697, BJEAFBPL_01876, BJEAFBPL_01877, BJEAFBPL_01875, BJEAFBPL_04063, BJEAFBPL_04066, BJEAFBPL_04065, BJEAFBPL_04064, BJEAFBPL_01881, BJEAFBPL_01882, BJEAFBPL_01555, BJEAFBPL_01554, BJEAFBPL_01556, BJEAFBPL_01162, BJEAFBPL_01164, BJEAFBPL_01163, BJEAFBPL_00020, BJEAFBPL_04095, BJEAFBPL_03550, BJEAFBPL_03071, BJEAFBPL_04096, BJEAFBPL_03753, BJEAFBPL_03754, BJEAFBPL_03755, BJEAFBPL_03751, BJEAFBPL_03752, BJEAFBPL_03750, BJEAFBPL_01281, BJEAFBPL_01280, BJEAFBPL_01278, BJEAFBPL_01279, BJEAFBPL_01543, BJEAFBPL_01544, BJEAFBPL_01545, BJEAFBPL_01546, BJEAFBPL_03938, BJEAFBPL_03224, BJEAFBPL_03222, BJEAFBPL_03229, BJEAFBPL_03227, BJEAFBPL_03223, BJEAFBPL_03233, BJEAFBPL_03221, BJEAFBPL_03232, BJEAFBPL_03228, BJEAFBPL_03226, BJEAFBPL_03231, BJEAFBPL_03225, BJEAFBPL_03230, BJEAFBPL_00926, BJEAFBPL_00928, BJEAFBPL_00325, BJEAFBPL_00327, BJEAFBPL_00324, BJEAFBPL_02347, BJEAFBPL_02351, BJEAFBPL_02350